Glycolysis / Gluconeogenesis in Rickettsia australis str. Cutlack
Subsystem of KBase model GCF_000284155.1, a genome-scale metabolic model of Rickettsia australis str. Cutlack. It holds 7 reactions and 3 genes.
The model file names no subsystems; reactions are grouped by the subsystem or pathway that their identifiers have in BiGG, VMH, KEGG or MetaCyc, so a group may be only a fragment of its pathway.

1. acetyl-CoA:enzyme N6-(dihydrolipoyl)lysine S-acetyltransferase (rxn01871_c0), EC 2.3.1.12
   Acetyl-CoA + Dihydrolipoamide ⇌ CoA + S-Acetyldihydrolipoamide  (cytosol)
   Genes: MC5_RS04000

2. 2-(alpha-Hydroxyethyl)thiamine diphosphate:lipoamide (rxn02342_c0), EC 1.2.4.1
   Lipoamide + 2-Hydroxyethyl-ThPP ⇌ TPP + S-Acetyldihydrolipoamide  (cytosol)
   Genes: MC5_RS05670 and MC5_RS05675

3. pyruvate:thiamin diphosphate acetaldehydetransferase (decarboxylating) (rxn00011_c0), EC 1.2.4.1, 2.2.1.6, 4.1.1.1
   Pyruvate + TPP + H+ → CO2 + 2-Hydroxyethyl-ThPP  (cytosol)
   Genes: MC5_RS05670 and MC5_RS05675

4. D-glyceraldehyde 3-phosphate:NADP+ oxidoreductase (rxn00779_c0), EC 1.2.1.9
   H2O + NADP + Glyceraldehyde3-phosphate → NADPH + 2 H+ + 3-Phosphoglycerate  (cytosol)

5. 2-Phospho-D-glycerate 2,3-phosphomutase (rxn01106_c0), EC 5.4.2.1, 5.4.2.11, 5.4.2.12
   3-Phosphoglycerate → 2-Phospho-D-glycerate  (cytosol)

6. 2-phospho-D-glycerate hydro-lyase (phosphoenolpyruvate-forming) (rxn00459_c0), EC 4.2.1.11
   2-Phospho-D-glycerate → H2O + Phosphoenolpyruvate  (cytosol)

7. alpha-D-Glucose 1-phosphate 1,6-phosphomutase (rxn00704_c0), EC 5.4.2.2, 5.4.2.5
   D-glucose-6-phosphate → Glucose-1-phosphate  (cytosol)